ethylbenzene degradation (anaerobic) in Phenylobacterium zucineum
Subsystem of Phenylobacterium-zucineum (paromita98/RECONSTRUCTION-OF-GENOME-SCALE-METABOLIC-MODEL), a genome-scale metabolic model of Phenylobacterium zucineum. It holds 20 reactions and 2 genes.

1. Succinyl-CoA:acetyl-CoA C-acyltransferase (rxn00598_c0), EC 2.3.1.9, 2.3.1.16
   CoA + 3-Oxoadipyl-CoA => Acetyl-CoA + Succinyl-CoA  (cytosol)
   Genes: NC_011144_1_3651537_3652730 or NC_011144_1_438649_439815

2. acetyl-CoA:propanoyl-CoA 2-C-acetyltransferase (rxn00676_c0), EC 2.3.1.9, 2.3.1.16
   Acetyl-CoA + Propionyl-CoA <=> CoA + 2-Methylacetoacetyl-CoA  (cytosol)
   Genes: NC_011144_1_3651537_3652730 or NC_011144_1_438649_439815

3. butanoyl-CoA:acetyl-CoA C-butanoyltransferase (rxn00874_c0), EC 2.3.1.9, 2.3.1.16
   Acetyl-CoA + Butyryl-CoA <=> CoA + 3-Oxohexanoyl-CoA  (cytosol)
   Genes: NC_011144_1_3651537_3652730 or NC_011144_1_438649_439815

4. Octanoyl-CoA:acetyl-CoA C-acyltransferase (rxn02680_c0), EC 2.3.1.9, 2.3.1.16
   Acetyl-CoA + Octanoyl-CoA <=> CoA + 3-Oxodecanoyl-CoA  (cytosol)
   Genes: NC_011144_1_3651537_3652730 or NC_011144_1_438649_439815

5. myristoyl-CoA:acetylCoA C-myristoyltransferase (rxn02804_c0), EC 2.3.1.9, 2.3.1.16
   Acetyl-CoA + Myristoyl-CoA <=> CoA + 3-Oxopalmitoyl-CoA  (cytosol)
   Genes: NC_011144_1_3651537_3652730 or NC_011144_1_438649_439815

6. Decanoyl-CoA:acetyl-CoA C-acyltransferase (rxn03243_c0), EC 2.3.1.9, 2.3.1.16
   Acetyl-CoA + Decanoyl-CoA <=> CoA + 3-Oxododecanoyl-CoA  (cytosol)
   Genes: NC_011144_1_3651537_3652730 or NC_011144_1_438649_439815

7. Hexanoyl-CoA:acetyl-CoA C-acyltransferase (rxn03248_c0), EC 2.3.1.9, 2.3.1.16
   Acetyl-CoA + Hexanoyl-CoA <=> CoA + 3-Oxooctanoyl-CoA  (cytosol)
   Genes: NC_011144_1_3651537_3652730 or NC_011144_1_438649_439815

8. rxn03796 (rxn03796_c0), EC 2.3.1.9, 2.3.1.16
   CoA + Benzoyl acetyl-CoA <=> H+ + Acetyl-CoA + Benzoyl-CoA  (cytosol)
   Genes: NC_011144_1_3651537_3652730 or NC_011144_1_438649_439815

9. Acyl-CoA:acetyl-CoA C-acyltransferase (rxn05831_c0), EC 2.3.1.9, 2.3.1.16
   Acetyl-CoA + Acyl-CoA <=> CoA + 3-Oxoacyl-CoA  (cytosol)
   Genes: NC_011144_1_3651537_3652730 or NC_011144_1_438649_439815

10. Lauroyl-CoA:acetyl-CoA C-acyltransferase (rxn06510_c0), EC 2.3.1.9, 2.3.1.16
   Acetyl-CoA + Lauroyl-CoA <=> CoA + 3-Oxotetradecanoyl-CoA  (cytosol)
   Genes: NC_011144_1_3651537_3652730 or NC_011144_1_438649_439815

11. rxn07681 (rxn07681_c0), EC 2.3.1.9, 2.3.1.16
   Acetyl-CoA + OPC6-CoA <=> CoA + 3-Oxo-OPC8-CoA  (cytosol)
   Genes: NC_011144_1_3651537_3652730 or NC_011144_1_438649_439815

12. rxn07685 (rxn07685_c0), EC 2.3.1.9, 2.3.1.16
   Acetyl-CoA + OPC4-CoA <=> CoA + 3-Oxo-OPC6-CoA  (cytosol)
   Genes: NC_011144_1_3651537_3652730 or NC_011144_1_438649_439815

13. rxn07689 (rxn07689_c0), EC 2.3.1.9, 2.3.1.16
   Acetyl-CoA + (+)-7-Isojasmonic acid CoA <=> CoA + 3-Oxo-OPC4-CoA  (cytosol)
   Genes: NC_011144_1_3651537_3652730 or NC_011144_1_438649_439815

14. rxn07727 (rxn07727_c0), EC 2.3.1.9, 2.3.1.16
   Acetyl-CoA + (4Z,7Z,10Z,13Z,16Z,19Z)-Docosahexaenoyl-CoA <=> CoA + (6Z,9Z,12Z,15Z,18Z,21Z)-3-Oxotetracosahexa-6,9,12,15,18,21-enoyl-CoA  (cytosol)
   Genes: NC_011144_1_3651537_3652730 or NC_011144_1_438649_439815

15. rxn07743 (rxn07743_c0), EC 2.3.1.9, 2.3.1.16
   Acetyl-CoA + (4Z,7Z,10Z,13Z,16Z)-Docosapentaenoyl-CoA <=> CoA + (6Z,9Z,12Z,15Z,18Z)-3-Oxotetracosapenta-6,9,12,15,18-enoyl-CoA  (cytosol)
   Genes: NC_011144_1_3651537_3652730 or NC_011144_1_438649_439815

16. 7-methyl-3-oxo-6-octenoyl-CoA:acetyl-CoA C-acyltransferase (rxn07880_c0), EC 2.3.1.9, 2.3.1.16
   CoA + 7-Methyl-3-oxo-6-octenoyl-CoA <=> Acetyl-CoA + 5-Methylhex-4-enoyl-CoA  (cytosol)
   Genes: NC_011144_1_3651537_3652730 or NC_011144_1_438649_439815

17. 3-methylcrotonyl-CoA:acetyl-CoA C-acyltransferase (rxn07884_c0), EC 2.3.1.9, 2.3.1.16
   CoA + 5-Methyl-3-oxo-4-hexenoyl-CoA <=> H+ + Acetyl-CoA + Dimethylacryloyl-CoA  (cytosol)
   Genes: NC_011144_1_3651537_3652730 or NC_011144_1_438649_439815

18. acetyl-CoA C-acyltransferase, putative / 3-ketoacyl-CoA thiolase, putative (rxn03288_c0), EC 2.3.1.9, 2.3.1.16
   CoA + 3alpha,7alpha-Dihydroxy-5beta-24-oxocholestanoyl-CoA => Propionyl-CoA + Chenodeoxyglycocholoyl-CoA  (cytosol)
   Genes: NC_011144_1_3651537_3652730 or NC_011144_1_438649_439815

19. acetophenone:carbon-dioxide ligase (ADP-forming) (rxn03753_c0), EC 6.4.1.8
   CO2 + Acetophenone => H+ + Benzoyl acetate  (cytosol)

20. 3-ketoacyl-CoA thiolase (rxn08767_c0), EC 2.3.1.9, 2.3.1.16
   CoA + 3-Oxostearoyl-CoA => H+ + Acetyl-CoA + Palmitoyl-CoA  (cytosol)
   Genes: NC_011144_1_3651537_3652730 or NC_011144_1_438649_439815